Butanoate metabolism in an organism or community that the file does not name
Subsystem of S100_minglc_871_04-11-2021 (andreas-wagner-uzh/community-assembly-2022), a genome-scale metabolic model of an organism or community that the file does not name. It holds 3 reactions.
The model file names no subsystems; reactions are grouped by the subsystem or pathway that their identifiers have in BiGG, VMH, KEGG or MetaCyc, so a group may be only a fragment of its pathway.

1. Maleate cis-trans-isomerase (R01087)
   Maleate => fum  (cytosol)

2. (S,S)-Butane-2,3-diol:NAD+ oxidoreductase (R03707)
   NADH + H+ + ACTN => NAD + (S,S)-2,3-Butanediol  (cytosol)

3. butanal:NADP+ oxidoreductase (CoA-acylating) (R01173)
   NADP + CoA + btal => NADPH + H+ + btcoa  (cytosol)